ecModel_batch (SysBioChalmers/EnzymeConstrained_humanModels): Fatty acid oxidation (part 5 of 9)
Organism: Homo sapiens
1451 reactions and 73 genes.

reaction | equation | compartment | EC | gene rule | PMID
Production of 3-Hydroxytetradecenoyl Carnitine (reversible) (No2) | 0.0057438 prot_Q8TCG5 [extracellular] + pmet_C141OHc_REV [cytosol] -> L-carnitine [cytosol] + 3-Hydroxy Tetradecenoyl-7 Coenzyme A [cytosol] | several | - | CPT1C | -
Production of 3-Hydroxytetradecenoyl Carnitine (reversible) (No3) | 0.0057438 prot_Q92523 [extracellular] + pmet_C141OHc_REV [cytosol] -> L-carnitine [cytosol] + 3-Hydroxy Tetradecenoyl-7 Coenzyme A [cytosol] | several | - | CPT1B | -
Production of 3-Hydroxytetradecenoyl Carnitine (No2) | 0.0057438 prot_Q8TCG5 [extracellular] + pmet_C141OHc [cytosol] -> CoA [cytosol] + 3-Hydroxy Tetradecenoyl-7-Carnitine [cytosol] | several | - | CPT1C | -
Production of 3-Hydroxytetradecenoyl Carnitine (No3) | 0.0057438 prot_Q92523 [extracellular] + pmet_C141OHc [cytosol] -> CoA [cytosol] + 3-Hydroxy Tetradecenoyl-7-Carnitine [cytosol] | several | - | CPT1B | -
Production of Tetradecenoylcarnitine (reversible) (No2) | 0.0057438 prot_Q8TCG5 [extracellular] + pmet_C141CPT1_REV [cytosol] -> L-carnitine [cytosol] + Tetradecenoyl Coenzyme A [cytosol] | several | - | CPT1C | -
Production of Tetradecenoylcarnitine (reversible) (No3) | 0.0057438 prot_Q92523 [extracellular] + pmet_C141CPT1_REV [cytosol] -> L-carnitine [cytosol] + Tetradecenoyl Coenzyme A [cytosol] | several | - | CPT1B | -
Production of Tetradecenoylcarnitine (No2) | 0.0057438 prot_Q8TCG5 [extracellular] + pmet_C141CPT1 [cytosol] -> CoA [cytosol] + Tetradecenoyl Carnitine [cytosol] | several | - | CPT1C | -
Production of Tetradecenoylcarnitine (No3) | 0.0057438 prot_Q92523 [extracellular] + pmet_C141CPT1 [cytosol] -> CoA [cytosol] + Tetradecenoyl Carnitine [cytosol] | several | - | CPT1B | -
Production of Myristoylcarnitine (reversible) (No2) | 0.0057438 prot_Q8TCG5 [extracellular] + pmet_C140CPT1_REV [cytosol] -> L-carnitine [cytosol] + myristoyl-CoA [cytosol] | several | - | CPT1C | -
Production of Myristoylcarnitine (reversible) (No3) | 0.0057438 prot_Q92523 [extracellular] + pmet_C140CPT1_REV [cytosol] -> L-carnitine [cytosol] + myristoyl-CoA [cytosol] | several | - | CPT1B | -
Production of Myristoylcarnitine (No2) | 0.0057438 prot_Q8TCG5 [extracellular] + pmet_C140CPT1 [cytosol] -> CoA [cytosol] + tetradecenoylcarnitine(5) [cytosol] | several | - | CPT1C | -
Production of Myristoylcarnitine (No3) | 0.0057438 prot_Q92523 [extracellular] + pmet_C140CPT1 [cytosol] -> CoA [cytosol] + tetradecenoylcarnitine(5) [cytosol] | several | - | CPT1B | -
Production of 3-Ohdodecanoylcarnitinec (reversible) (No2) | 0.0057438 prot_Q8TCG5 [extracellular] + pmet_C12OHc_REV [cytosol] -> L-carnitine [cytosol] + (S)-3-hydroxydodecanoyl-CoA [cytosol] | several | - | CPT1C | -
Production of 3-Ohdodecanoylcarnitinec (reversible) (No3) | 0.0057438 prot_Q92523 [extracellular] + pmet_C12OHc_REV [cytosol] -> L-carnitine [cytosol] + (S)-3-hydroxydodecanoyl-CoA [cytosol] | several | - | CPT1B | -
Production of 3-Ohdodecanoylcarnitinec (No2) | 0.0057438 prot_Q8TCG5 [extracellular] + pmet_C12OHc [cytosol] -> CoA [cytosol] + 3-Hydroxydodecanoylcarnitine [cytosol] | several | - | CPT1C | -
Production of 3-Ohdodecanoylcarnitinec (No3) | 0.0057438 prot_Q92523 [extracellular] + pmet_C12OHc [cytosol] -> CoA [cytosol] + 3-Hydroxydodecanoylcarnitine [cytosol] | several | - | CPT1B | -
Production of Dodecenoylcarnitine (reversible) (No2) | 0.0057438 prot_Q8TCG5 [extracellular] + pmet_C121CPT1_REV [cytosol] -> L-carnitine [cytosol] + (2E)-dodecenoyl-CoA [cytosol] | several | - | CPT1C | -
Production of Dodecenoylcarnitine (reversible) (No3) | 0.0057438 prot_Q92523 [extracellular] + pmet_C121CPT1_REV [cytosol] -> L-carnitine [cytosol] + (2E)-dodecenoyl-CoA [cytosol] | several | - | CPT1B | -
Production of Dodecenoylcarnitine (No2) | 0.0057438 prot_Q8TCG5 [extracellular] + pmet_C121CPT1 [cytosol] -> CoA [cytosol] + Dodecenoyl Carnitine [cytosol] | several | - | CPT1C | -
Production of Dodecenoylcarnitine (No3) | 0.0057438 prot_Q92523 [extracellular] + pmet_C121CPT1 [cytosol] -> CoA [cytosol] + Dodecenoyl Carnitine [cytosol] | several | - | CPT1B | -
Production of Dodecanoylcarnitine (reversible) (No2) | 0.0057438 prot_Q8TCG5 [extracellular] + pmet_C120CPT1_REV [cytosol] -> lauroyl-CoA [cytosol] + L-carnitine [cytosol] | several | - | CPT1C | -
Production of Dodecanoylcarnitine (reversible) (No3) | 0.0057438 prot_Q92523 [extracellular] + pmet_C120CPT1_REV [cytosol] -> lauroyl-CoA [cytosol] + L-carnitine [cytosol] | several | - | CPT1B | -
Production of Dodecanoylcarnitine (No2) | 0.0057438 prot_Q8TCG5 [extracellular] + pmet_C120CPT1 [cytosol] -> CoA [cytosol] + Lauroyl Carnitine [cytosol] | several | - | CPT1C | -
Production of Dodecanoylcarnitine (No3) | 0.0057438 prot_Q92523 [extracellular] + pmet_C120CPT1 [cytosol] -> CoA [cytosol] + Lauroyl Carnitine [cytosol] | several | - | CPT1B | -
Production of 3-Ohdecanoylcarnitinec (reversible) (No2) | 0.0057438 prot_Q8TCG5 [extracellular] + pmet_C10OHc_REV [cytosol] -> L-carnitine [cytosol] + (S)-hydroxydecanoyl-CoA [cytosol] | several | - | CPT1C | -
Production of 3-Ohdecanoylcarnitinec (reversible) (No3) | 0.0057438 prot_Q92523 [extracellular] + pmet_C10OHc_REV [cytosol] -> L-carnitine [cytosol] + (S)-hydroxydecanoyl-CoA [cytosol] | several | - | CPT1B | -
Production of 3-Ohdecanoylcarnitinec (No2) | 0.0057438 prot_Q8TCG5 [extracellular] + pmet_C10OHc [cytosol] -> CoA [cytosol] + 3-Hydroxydecanoylcarnitine [cytosol] | several | - | CPT1C | -
Production of 3-Ohdecanoylcarnitinec (No3) | 0.0057438 prot_Q92523 [extracellular] + pmet_C10OHc [cytosol] -> CoA [cytosol] + 3-Hydroxydecanoylcarnitine [cytosol] | several | - | CPT1B | -
Production of Sebacoylcarnitine (reversible) (No2) | 0.0057438 prot_Q8TCG5 [extracellular] + pmet_C10DCc_REV [cytosol] -> L-carnitine [cytosol] + Sebacoyl Coenzyme A [cytosol] | several | - | CPT1C | -
Production of Sebacoylcarnitine (reversible) (No3) | 0.0057438 prot_Q92523 [extracellular] + pmet_C10DCc_REV [cytosol] -> L-carnitine [cytosol] + Sebacoyl Coenzyme A [cytosol] | several | - | CPT1B | -
Production of Sebacoylcarnitine (No2) | 0.0057438 prot_Q8TCG5 [extracellular] + pmet_C10DCc [cytosol] -> CoA [cytosol] + Sebacoyl Carnitine [cytosol] | several | - | CPT1C | -
Production of Sebacoylcarnitine (No3) | 0.0057438 prot_Q92523 [extracellular] + pmet_C10DCc [cytosol] -> CoA [cytosol] + Sebacoyl Carnitine [cytosol] | several | - | CPT1B | -
Production of Decadienoylcarnitine (reversible) (No2) | 0.0057438 prot_Q8TCG5 [extracellular] + pmet_C102CPT1_REV [cytosol] -> L-carnitine [cytosol] + Decadienoyl Coenzyme A [cytosol] | several | - | CPT1C | -
Production of Decadienoylcarnitine (reversible) (No3) | 0.0057438 prot_Q92523 [extracellular] + pmet_C102CPT1_REV [cytosol] -> L-carnitine [cytosol] + Decadienoyl Coenzyme A [cytosol] | several | - | CPT1B | -
Production of Decadienoylcarnitine (No2) | 0.0057438 prot_Q8TCG5 [extracellular] + pmet_C102CPT1 [cytosol] -> CoA [cytosol] + Decadienoyl Carnitine [cytosol] | several | - | CPT1C | -
Production of Decadienoylcarnitine (No3) | 0.0057438 prot_Q92523 [extracellular] + pmet_C102CPT1 [cytosol] -> CoA [cytosol] + Decadienoyl Carnitine [cytosol] | several | - | CPT1B | -
Production of Decenoylcarnitine (reversible) (No2) | 0.0057438 prot_Q8TCG5 [extracellular] + pmet_C101CPT1_REV [cytosol] -> L-carnitine [cytosol] + Decenoyl Coenzyme A [cytosol] | several | - | CPT1C | -
Production of Decenoylcarnitine (reversible) (No3) | 0.0057438 prot_Q92523 [extracellular] + pmet_C101CPT1_REV [cytosol] -> L-carnitine [cytosol] + Decenoyl Coenzyme A [cytosol] | several | - | CPT1B | -
Production of Decenoylcarnitine (No2) | 0.0057438 prot_Q8TCG5 [extracellular] + pmet_C101CPT1 [cytosol] -> CoA [cytosol] + Decenoyl Carnitine [cytosol] | several | - | CPT1C | -
Production of Decenoylcarnitine (No3) | 0.0057438 prot_Q92523 [extracellular] + pmet_C101CPT1 [cytosol] -> CoA [cytosol] + Decenoyl Carnitine [cytosol] | several | - | CPT1B | -
Production of Decanoylcarnitine (reversible) (No2) | 0.0057438 prot_Q8TCG5 [extracellular] + pmet_C100CPT1_REV [cytosol] -> decanoyl-CoA [cytosol] + L-carnitine [cytosol] | several | - | CPT1C | -
Production of Decanoylcarnitine (reversible) (No3) | 0.0057438 prot_Q92523 [extracellular] + pmet_C100CPT1_REV [cytosol] -> decanoyl-CoA [cytosol] + L-carnitine [cytosol] | several | - | CPT1B | -
Production of Decanoylcarnitine (No2) | 0.0057438 prot_Q8TCG5 [extracellular] + pmet_C100CPT1 [cytosol] -> CoA [cytosol] + Decanoyl Carnitine [cytosol] | several | - | CPT1C | -
Production of Decanoylcarnitine (No3) | 0.0057438 prot_Q92523 [extracellular] + pmet_C100CPT1 [cytosol] -> CoA [cytosol] + Decanoyl Carnitine [cytosol] | several | - | CPT1B | -
Carnitine Fatty-Acyl Transferase (reversible) (No2) | 0.0057438 prot_Q8TCG5 [extracellular] + pmet_RTOTALCRNCPT1_REV [cytosol] -> L-carnitine [cytosol] + R Total Coenzyme A [cytosol] | several | - | CPT1C | -
Carnitine Fatty-Acyl Transferase (reversible) (No3) | 0.0057438 prot_Q92523 [extracellular] + pmet_RTOTALCRNCPT1_REV [cytosol] -> L-carnitine [cytosol] + R Total Coenzyme A [cytosol] | several | - | CPT1B | -
Carnitine Fatty-Acyl Transferase (No2) | 0.0057438 prot_Q8TCG5 [extracellular] + pmet_RTOTALCRNCPT1 [cytosol] -> CoA [cytosol] + R Total Carnitine [cytosol] | several | - | CPT1C | -
Carnitine Fatty-Acyl Transferase (No3) | 0.0057438 prot_Q92523 [extracellular] + pmet_RTOTALCRNCPT1 [cytosol] -> CoA [cytosol] + R Total Carnitine [cytosol] | several | - | CPT1B | -
Carnitine Fatty-Acyl Transferase (reversible) (No2) | 0.0057438 prot_Q8TCG5 [extracellular] + pmet_RTOTAL3CRNCPT1_REV [cytosol] -> L-carnitine [cytosol] + R Total 3 Coenzyme A [cytosol] | several | - | CPT1C | -
Carnitine Fatty-Acyl Transferase (reversible) (No3) | 0.0057438 prot_Q92523 [extracellular] + pmet_RTOTAL3CRNCPT1_REV [cytosol] -> L-carnitine [cytosol] + R Total 3 Coenzyme A [cytosol] | several | - | CPT1B | -
Carnitine Fatty-Acyl Transferase (No2) | 0.0057438 prot_Q8TCG5 [extracellular] + pmet_RTOTAL3CRNCPT1 [cytosol] -> CoA [cytosol] + R Total 3 Carnitine [cytosol] | several | - | CPT1C | -
Carnitine Fatty-Acyl Transferase (No3) | 0.0057438 prot_Q92523 [extracellular] + pmet_RTOTAL3CRNCPT1 [cytosol] -> CoA [cytosol] + R Total 3 Carnitine [cytosol] | several | - | CPT1B | -
Carnitine Fatty-Acyl Transferase (reversible) (No2) | 0.0057438 prot_Q8TCG5 [extracellular] + pmet_RTOTAL2CRNCPT1_REV [cytosol] -> L-carnitine [cytosol] + R Total 2 Coenzyme A [cytosol] | several | - | CPT1C | -
Carnitine Fatty-Acyl Transferase (reversible) (No3) | 0.0057438 prot_Q92523 [extracellular] + pmet_RTOTAL2CRNCPT1_REV [cytosol] -> L-carnitine [cytosol] + R Total 2 Coenzyme A [cytosol] | several | - | CPT1B | -
Carnitine Fatty-Acyl Transferase (No2) | 0.0057438 prot_Q8TCG5 [extracellular] + pmet_RTOTAL2CRNCPT1 [cytosol] -> CoA [cytosol] + R Total 2 Carnitine [cytosol] | several | - | CPT1C | -
Carnitine Fatty-Acyl Transferase (No3) | 0.0057438 prot_Q92523 [extracellular] + pmet_RTOTAL2CRNCPT1 [cytosol] -> CoA [cytosol] + R Total 2 Carnitine [cytosol] | several | - | CPT1B | -
Carnitine O-Palmitoyltransferase (reversible) (No2) | 0.0057438 prot_Q8TCG5 [extracellular] + pmet_LNLNCACPT1_REV [cytosol] -> L-carnitine [cytosol] + linolenoyl-CoA [cytosol] | several | - | CPT1C | -
Carnitine O-Palmitoyltransferase (reversible) (No3) | 0.0057438 prot_Q92523 [extracellular] + pmet_LNLNCACPT1_REV [cytosol] -> L-carnitine [cytosol] + linolenoyl-CoA [cytosol] | several | - | CPT1B | -
Carnitine O-Palmitoyltransferase (No2) | 0.0057438 prot_Q8TCG5 [extracellular] + pmet_LNLNCACPT1 [cytosol] -> CoA [cytosol] + Alpha-Linolenyl Carnitine [cytosol] | several | - | CPT1C | -
Carnitine O-Palmitoyltransferase (No3) | 0.0057438 prot_Q92523 [extracellular] + pmet_LNLNCACPT1 [cytosol] -> CoA [cytosol] + Alpha-Linolenyl Carnitine [cytosol] | several | - | CPT1B | -
Carnitine O-Palmitoyltransferase (reversible) (No2) | 0.0057438 prot_Q8TCG5 [extracellular] + pmet_ELAIDCPT1_REV [cytosol] -> (2E)-octadecenoyl-CoA [cytosol] + L-carnitine [cytosol] | several | - | CPT1C | -
Carnitine O-Palmitoyltransferase (reversible) (No3) | 0.0057438 prot_Q92523 [extracellular] + pmet_ELAIDCPT1_REV [cytosol] -> (2E)-octadecenoyl-CoA [cytosol] + L-carnitine [cytosol] | several | - | CPT1B | -
Carnitine O-Palmitoyltransferase (No2) | 0.0057438 prot_Q8TCG5 [extracellular] + pmet_ELAIDCPT1 [cytosol] -> (9E)-octadecenoylcarnitine [cytosol] + CoA [cytosol] | several | - | CPT1C | -
Carnitine O-Palmitoyltransferase (No3) | 0.0057438 prot_Q92523 [extracellular] + pmet_ELAIDCPT1 [cytosol] -> (9E)-octadecenoylcarnitine [cytosol] + CoA [cytosol] | several | - | CPT1B | -
Transport of Octadecenoyl Coenzyme A into Mitochondrial Matrix (reversible) (No2) | 0.0057438 prot_Q8TCG5 [extracellular] + pmet_C181CPT1_REV [cytosol] -> L-carnitine [cytosol] + oleoyl-CoA [cytosol] | several | - | CPT1C | -
Transport of Octadecenoyl Coenzyme A into Mitochondrial Matrix (reversible) (No3) | 0.0057438 prot_Q92523 [extracellular] + pmet_C181CPT1_REV [cytosol] -> L-carnitine [cytosol] + oleoyl-CoA [cytosol] | several | - | CPT1B | -
Transport of Octadecenoyl Coenzyme A into Mitochondrial Matrix (No2) | 0.0057438 prot_Q8TCG5 [extracellular] + pmet_C181CPT1 [cytosol] -> CoA [cytosol] + octadecenoylcarnitine(5) [cytosol] | several | - | CPT1C | -
Transport of Octadecenoyl Coenzyme A into Mitochondrial Matrix (No3) | 0.0057438 prot_Q92523 [extracellular] + pmet_C181CPT1 [cytosol] -> CoA [cytosol] + octadecenoylcarnitine(5) [cytosol] | several | - | CPT1B | -
Carnitine O-Palmitoyltransferase (reversible) (No2) | 0.0057438 prot_Q8TCG5 [extracellular] + pmet_C161CPT12_REV [cytosol] -> L-carnitine [cytosol] + (2E)-hexadecenoyl-CoA [cytosol] | several | - | CPT1C | -
Carnitine O-Palmitoyltransferase (reversible) (No3) | 0.0057438 prot_Q92523 [extracellular] + pmet_C161CPT12_REV [cytosol] -> L-carnitine [cytosol] + (2E)-hexadecenoyl-CoA [cytosol] | several | - | CPT1B | -
Carnitine O-Palmitoyltransferase (No2) | 0.0057438 prot_Q8TCG5 [extracellular] + pmet_C161CPT12 [cytosol] -> CoA [cytosol] + hexadecenoylcarnitine(9) [cytosol] | several | - | CPT1C | -
Carnitine O-Palmitoyltransferase (No3) | 0.0057438 prot_Q92523 [extracellular] + pmet_C161CPT12 [cytosol] -> CoA [cytosol] + hexadecenoylcarnitine(9) [cytosol] | several | - | CPT1B | -
(3-Hydroxyisovalerylcoa->3-Hydroxyisovalerylcarnitine) (reversible) (No2) | 0.0057438 prot_Q8TCG5 [extracellular] + pmet_FAOXC5OHc_REV [cytosol] -> L-carnitine [cytosol] + 3-Hydroxyisovaleryl Coenzyme A [cytosol] | several | - | CPT1C | -
(3-Hydroxyisovalerylcoa->3-Hydroxyisovalerylcarnitine) (reversible) (No3) | 0.0057438 prot_Q92523 [extracellular] + pmet_FAOXC5OHc_REV [cytosol] -> L-carnitine [cytosol] + 3-Hydroxyisovaleryl Coenzyme A [cytosol] | several | - | CPT1B | -
(3-Hydroxyisovalerylcoa->3-Hydroxyisovalerylcarnitine) (No2) | 0.0057438 prot_Q8TCG5 [extracellular] + pmet_FAOXC5OHc [cytosol] -> CoA [cytosol] + 3-Hydroxy-Isovaleryl Carnitine [cytosol] | several | - | CPT1C | -
(3-Hydroxyisovalerylcoa->3-Hydroxyisovalerylcarnitine) (No3) | 0.0057438 prot_Q92523 [extracellular] + pmet_FAOXC5OHc [cytosol] -> CoA [cytosol] + 3-Hydroxy-Isovaleryl Carnitine [cytosol] | several | - | CPT1B | -
Fatty Acid Beta Oxidation (C9Br->C7Br), Mitochondrial | CoA + FAD + H2O + NAD+ + 4,8 Dimethylnonanoyl Coenzyme A -> acetyl-CoA + FADH2 + 3 H+ + NADH + 2,6-Dimethyl Heptanoyl Coenzyme A | mitochondria | - | - | -
Transport of Isovaleryl Coenzyme A from Mitochondria into Cytosol | isovaleryl-CoA [mitochondria] -> isovaleryl-CoA [cytosol] | several | - | DBI | -
Activation of Succinate | ATP + CoA + succinate -> AMP + PPi + succinyl-CoA | cytosol | - | - | -
Acylcoa Hydrolase, Cis, Cis-11, 14-Eicosadienoyl Coenzyme A | (11Z,14Z)-eicosadienoyl-CoA + H2O -> CoA + H+ + Cis,Cis-11,14-Eicosadienoic Acid | cytosol | 3.1.2.2 | - | -
Formation of 7-Hydroxy-Octanoate | H+ + NADPH + O2 + octanoic acid -> H2O + NADP+ + 7-Hydroxy-Octanoate | cytosol | - | - | -
Formation of Ethylmalonyl Coa | butyryl-CoA + CO2 -> H+ + Ethylmalonyl Coenzyme A | cytosol | - | - | -
Formation of Ethylmalonic Acid | H2O + Ethylmalonyl Coenzyme A -> CoA + H+ + Ethylmalonic Acid | cytosol | - | - | -
Formation of Methyl-Succinyl Coa | Ethylmalonyl Coenzyme A -> Methyl-Succinyl Coenzyme A | cytosol | 1.1.1.27 | - | -
Formation of Methyl-Succinate | H2O + Methyl-Succinyl Coenzyme A -> CoA + H+ + Methyl-Succinate | cytosol | - | - | -
Aldehyde Dehydrogenase (Pristanal, NAD) (No1) | H2O [cytosol] + NAD+ [cytosol] + 2(S)-pristanal [cytosol] + 7.9365e-05 prot_P51648 [extracellular] -> 2 H+ [cytosol] + NADH [cytosol] + pristanic acid [cytosol] | several | - | ALDH3A2 | -
RE3079 | ATP + CoA + pristanic acid -> AMP + PPi + (2R)-pristanoyl-CoA | cytosol | 1.14.13.30 | - | -
RE3079C (reversible) | AMP + PPi + (2R)-pristanoyl-CoA -> ATP + CoA + pristanic acid | cytosol | 1.14.13.30 | - | -
Fatty-Acid- Coenzyme A Ligase (No1) | ATP [cytosol] + CoA [cytosol] + pristanic acid [cytosol] + 0.0095785 prot_O14975 [extracellular] -> AMP [cytosol] + PPi [cytosol] + Pristanoyl Coenzyme A [cytosol] | several | - | SLC27A2 | -
Fatty-Acid- Coenzyme A Ligase (Butanoate), Mitochondrial (No1) | ATP [mitochondria] + CoA [mitochondria] + butyrate [mitochondria] + 4.5914e-06 prot_Q08AH1 [extracellular] -> AMP [mitochondria] + butyryl-CoA [mitochondria] + PPi [mitochondria] | several | - | ACSM1 | -
Fatty Acid Omega-Hydroxylase (No1) | NADPH [cytosol] + O2 [cytosol] + palmitate [cytosol] + 0.00033467 prot_Q02928 [extracellular] -> 16-hydroxyhexadecanoic acid [cytosol] + H2O [cytosol] + NADP+ [cytosol] | several | - | CYP4A11 | -
Transport of W-Hydroxypalmitic Acid by Diffusion (reversible) | 16-hydroxyhexadecanoic acid [cytosol] -> 16-hydroxyhexadecanoic acid [endoplasmic reticulum] | several | - | - | -
Transport of W-Hydroxypalmitic Acid by Diffusion | 16-hydroxyhexadecanoic acid [endoplasmic reticulum] -> 16-hydroxyhexadecanoic acid [cytosol] | several | - | - | -
Fatty Acid Omega Oxidation (W-Ohc16->C16Dc) (No1) | 16-hydroxyhexadecanoic acid [cytosol] + H2O [cytosol] + 2 NAD+ [cytosol] + 0.00015873 prot_P11766 [extracellular] + 0.00015873 prot_P51648 [extracellular] -> 2 H+ [cytosol] + 2 NADH [cytosol] + Hexadecanediocacid [cytosol] | several | - | ALDH3A2 and ADH5 | -
Transport of Hexadecanedioc Acid by Diffusion | Hexadecanediocacid [cytosol] -> Hexadecanediocacid [endoplasmic reticulum] | several | - | - | -
Transport of Hexadecanedioc Acid by Diffusion (reversible) | Hexadecanediocacid [endoplasmic reticulum] -> Hexadecanediocacid [cytosol] | several | - | - | -
Fatty Acid Activation (C16Dc), Endoplasmatic Reticulum (No1) | ATP [endoplasmic reticulum] + CoA [endoplasmic reticulum] + Hexadecanediocacid [endoplasmic reticulum] + 0.0095785 prot_Q9ULC5 [extracellular] -> AMP [endoplasmic reticulum] + PPi [endoplasmic reticulum] + Hexadecanedioyl Coenzyme A [endoplasmic reticulum] | several | - | ACSL5 | -
Beta Oxidation of Long Chain Fatty Acid (No1) | CoA [mitochondria] + H2O [mitochondria] + NAD+ [mitochondria] + 4,8 Dimethylnonanoyl Coenzyme A [mitochondria] + 1.4468e-05 prot_P11310 [extracellular] -> acetyl-CoA [mitochondria] + H+ [mitochondria] + NADH [mitochondria] + 2,6 Dimethylheptanoyl Coenzyme A [mitochondria] | several | - | ACADM | -
Beta Oxidation of Long Chain Fatty Acid (Odd Chain) (No1) | 7 CoA [mitochondria] + 7 FAD [mitochondria] + 7 H2O [mitochondria] + heptadecanoyl-CoA [mitochondria] + 7 NAD+ [mitochondria] + 1.4468e-05 prot_P11310 [extracellular] -> 7 acetyl-CoA [mitochondria] + 7 FADH2 [mitochondria] + 7 H+ [mitochondria] + 7 NADH [mitochondria] + propanoyl-CoA [mitochondria] | several | - | ACADM | -
Beta Oxidation of Fatty Acid (arm) | (6Z,9Z)-octadecadienoyl-CoA + 5 CoA + 3 FAD + 5 H2O + 5 NAD+ -> pmet_FAOXC18280m | mitochondria | - | ACADM or ACADS | -
Beta Oxidation of Fatty Acid (No1) | 1.4468e-05 prot_P11310 [extracellular] + pmet_FAOXC18280m [mitochondria] -> 5 acetyl-CoA [mitochondria] + 3 FADH2 [mitochondria] + 5 H+ [mitochondria] + 5 NADH [mitochondria] + octanoyl-CoA [mitochondria] | several | - | ACADM | -
Beta Oxidation of Fatty Acid (No2) | 6.825e-06 prot_P16219 [extracellular] + pmet_FAOXC18280m [mitochondria] -> 5 acetyl-CoA [mitochondria] + 3 FADH2 [mitochondria] + 5 H+ [mitochondria] + 5 NADH [mitochondria] + octanoyl-CoA [mitochondria] | several | - | ACADS | -
Beta Oxidation of Long Chain Fatty Acid (arm) | CoA + eicosanoyl-CoA + FAD + H2O + NAD+ -> pmet_FAOXC200180m | mitochondria | - | ACADM or ACADS | -
Beta Oxidation of Long Chain Fatty Acid (No1) | 1.4468e-05 prot_P11310 [extracellular] + pmet_FAOXC200180m [mitochondria] -> acetyl-CoA [mitochondria] + FADH2 [mitochondria] + H+ [mitochondria] + NADH [mitochondria] + stearoyl-CoA [mitochondria] | several | - | ACADM | -
Beta Oxidation of Long Chain Fatty Acid (arm) | CoA + FAD + H2O + NAD+ + stearoyl-CoA -> pmet_FAOXC180 | mitochondria | - | ACADM or ACADS | -
Beta Oxidation of Long Chain Fatty Acid (No1) | 1.4468e-05 prot_P11310 [extracellular] + pmet_FAOXC180 [mitochondria] -> acetyl-CoA [mitochondria] + FADH2 [mitochondria] + H+ [mitochondria] + NADH [mitochondria] + palmitoyl-CoA [mitochondria] | several | - | ACADM | -
Beta Oxidation of Long Chain Fatty Acid (No2) | 6.825e-06 prot_P16219 [extracellular] + pmet_FAOXC180 [mitochondria] -> acetyl-CoA [mitochondria] + FADH2 [mitochondria] + H+ [mitochondria] + NADH [mitochondria] + palmitoyl-CoA [mitochondria] | several | - | ACADS | -
Fatty Acid Beta Oxidation (C18->C18Oh), Mitochondrial (No1) | FAD [mitochondria] + H2O [mitochondria] + stearoyl-CoA [mitochondria] + 2.3837e-06 prot_P49748 [extracellular] + 2.3837e-06 prot_P40939 [extracellular] -> FADH2 [mitochondria] + (S)-3-Hydroxyoctadecanoyl Coenzyme A [mitochondria] | several | - | ACADVL and HADHA | -
Beta Oxidation of Long Chain Fatty Acid (No2) | 6.825e-06 prot_P16219 [extracellular] + pmet_FAOXC200180m [mitochondria] -> acetyl-CoA [mitochondria] + FADH2 [mitochondria] + H+ [mitochondria] + NADH [mitochondria] + stearoyl-CoA [mitochondria] | several | - | ACADS | -
Beta Oxidation of Fatty Acid (arm) | CoA + dihomo-gamma-linolenoyl-CoA + FAD + H2O + NAD+ -> pmet_FAOXC2031836m | mitochondria | - | ACADM or ACADS | -
Beta Oxidation of Fatty Acid (No1) | 1.4468e-05 prot_P11310 [extracellular] + pmet_FAOXC2031836m [mitochondria] -> acetyl-CoA [mitochondria] + FADH2 [mitochondria] + gamma-linolenoyl-CoA [mitochondria] + H+ [mitochondria] + NADH [mitochondria] | several | - | ACADM | -
Beta Oxidation of Fatty Acid (No2) | 6.825e-06 prot_P16219 [extracellular] + pmet_FAOXC2031836m [mitochondria] -> acetyl-CoA [mitochondria] + FADH2 [mitochondria] + gamma-linolenoyl-CoA [mitochondria] + H+ [mitochondria] + NADH [mitochondria] | several | - | ACADS | -
Beta Oxidation Fatty Acid (arm) | (8Z,11Z,14Z,17Z)-eicosatetraenoyl-CoA + CoA + FAD + H2O + NAD+ -> pmet_FAOXC204184m | mitochondria | - | ACADM or ACADS | -
Beta Oxidation Fatty Acid (No1) | 1.4468e-05 prot_P11310 [extracellular] + pmet_FAOXC204184m [mitochondria] -> (6Z,9Z,12Z,15Z)-octadecatetraenoyl-CoA [mitochondria] + acetyl-CoA [mitochondria] + FADH2 [mitochondria] + H+ [mitochondria] + NADH [mitochondria] | several | - | ACADM | -
Beta Oxidation of Fatty Acid (arm) | (6Z,9Z,12Z,15Z)-octadecatetraenoyl-CoA + 5 CoA + FAD + 5 H2O + 5 NAD+ -> pmet_FAOXC18480m | mitochondria | - | ACADM or ACADS | -
Beta Oxidation of Fatty Acid (No1) | 1.4468e-05 prot_P11310 [extracellular] + pmet_FAOXC18480m [mitochondria] -> 5 acetyl-CoA [mitochondria] + FADH2 [mitochondria] + 5 H+ [mitochondria] + 5 NADH [mitochondria] + octanoyl-CoA [mitochondria] | several | - | ACADM | -
Beta Oxidation of Fatty Acid (No2) | 6.825e-06 prot_P16219 [extracellular] + pmet_FAOXC18480m [mitochondria] -> 5 acetyl-CoA [mitochondria] + FADH2 [mitochondria] + 5 H+ [mitochondria] + 5 NADH [mitochondria] + octanoyl-CoA [mitochondria] | several | - | ACADS | -
Fatty Acid Beta Oxidation (C18:4->C16:4), Mitochondrial (No1) | (6Z,9Z,12Z,15Z)-octadecatetraenoyl-CoA [mitochondria] + CoA [mitochondria] + FAD [mitochondria] + H2O [mitochondria] + NAD+ [mitochondria] + 6.825e-06 prot_P49748 [extracellular] + 6.825e-06 prot_P40939 [extracellular] + 6.825e-06 prot_P55084 [extracellular] -> acetyl-CoA [mitochondria] + FADH2 [mitochondria] + H+ [mitochondria] + NADH [mitochondria] + 4,7,10,13-Hexadecatetraenoyl Coenzyme A [mitochondria] | several | - | ACADVL and HADHA and HADHB | -
Fatty Acid Beta Oxidation (C16:4->C16:5), Mitochondrial (No1) | FAD [mitochondria] + 4,7,10,13-Hexadecatetraenoyl Coenzyme A [mitochondria] + 6.825e-06 prot_P49748 [extracellular] -> FADH2 [mitochondria] + 2,4,7,10,13-Hexadecapentaenoyl Coenzyme A [mitochondria] | several | - | ACADVL | -
Fatty Acid Beta Oxidation (C16:5->C16:4), Mitochondrial (No1) | H+ [mitochondria] + NADPH [mitochondria] + 2,4,7,10,13-Hexadecapentaenoyl Coenzyme A [mitochondria] + 2.924e-05 prot_Q16698 [extracellular] -> NADP+ [mitochondria] + 3,7,10,13-Hexadecatetraenoyl Coenzyme A [mitochondria] | several | - | DECR1 | -
Isomerization (C16:4), Mitochondrial (No1) | 3,7,10,13-Hexadecatetraenoyl Coenzyme A [mitochondria] + 1.0175e-05 prot_P42126 [extracellular] -> 2,7,10,13-Hexadecatetraenoyl Coenzyme A [mitochondria] | several | - | ECI1 | -
Fatty Acid Beta Oxidation (C16:4->C14:3), Mitochondrial (No1) | CoA [mitochondria] + H2O [mitochondria] + NAD+ [mitochondria] + 2,7,10,13-Hexadecatetraenoyl Coenzyme A [mitochondria] + 1.8769e-05 prot_P40939 [extracellular] + 1.8769e-05 prot_P55084 [extracellular] -> acetyl-CoA [mitochondria] + H+ [mitochondria] + NADH [mitochondria] + 5,8,11-Tetradecatrienoyl Coenzyme A [mitochondria] | several | - | HADHA and HADHB | -
Beta Oxidation Fatty Acid (No2) | 6.825e-06 prot_P16219 [extracellular] + pmet_FAOXC204184m [mitochondria] -> (6Z,9Z,12Z,15Z)-octadecatetraenoyl-CoA [mitochondria] + acetyl-CoA [mitochondria] + FADH2 [mitochondria] + H+ [mitochondria] + NADH [mitochondria] | several | - | ACADS | -
Beta Oxidation of Long Chain Fatty Acid (arm) | (7Z,10Z,13Z,16Z)-docosatetraenoyl-CoA + CoA + FAD + H2O + NAD+ -> pmet_FAOXC2242046m | mitochondria | - | ACADM or ACADS | -
Beta Oxidation of Long Chain Fatty Acid (No1) | 1.4468e-05 prot_P11310 [extracellular] + pmet_FAOXC2242046m [mitochondria] -> acetyl-CoA [mitochondria] + arachidonyl-CoA [mitochondria] + FADH2 [mitochondria] + H+ [mitochondria] + NADH [mitochondria] | several | - | ACADM | -
Beta Oxidation of Long Chain Fatty Acid (arm) | arachidonyl-CoA + 9 CoA + 5 FAD + 9 H2O + 9 NAD+ -> pmet_FAOXC204 | mitochondria | - | ACADM or ACADS | -
Beta Oxidation of Long Chain Fatty Acid (No1) | 1.4468e-05 prot_P11310 [extracellular] + pmet_FAOXC204 [mitochondria] -> 10 acetyl-CoA [mitochondria] + 5 FADH2 [mitochondria] + 9 H+ [mitochondria] + 9 NADH [mitochondria] | several | - | ACADM | -
Beta Oxidation of Long Chain Fatty Acid (No2) | 6.825e-06 prot_P16219 [extracellular] + pmet_FAOXC204 [mitochondria] -> 10 acetyl-CoA [mitochondria] + 5 FADH2 [mitochondria] + 9 H+ [mitochondria] + 9 NADH [mitochondria] | several | - | ACADS | -
Acyl Coenzyme A Oxidase (No1) | arachidonyl-CoA [mitochondria] + O2 [mitochondria] + 12.8601 prot_Q15067 [extracellular] -> 2-trans-cis,cis,cis,cis-4,8,11,14-eicosapentaenoyl-CoA [mitochondria] + H2O2 [mitochondria] | several | - | ACOX1 | -
Beta Oxidation of Long Chain Fatty Acid (No2) | 6.825e-06 prot_P16219 [extracellular] + pmet_FAOXC2242046m [mitochondria] -> acetyl-CoA [mitochondria] + arachidonyl-CoA [mitochondria] + FADH2 [mitochondria] + H+ [mitochondria] + NADH [mitochondria] | several | - | ACADS | -
Beta Oxidation of Long Chain Fatty Acid (arm) | (4Z,7Z,10Z,13Z,16Z)-docosapentaenoyl-CoA + CoA + H2O + NAD+ + O2 -> pmet_FAOXC2252053m | mitochondria | - | ACADM or ACADS | -
Beta Oxidation of Long Chain Fatty Acid (No1) | 1.4468e-05 prot_P11310 [extracellular] + pmet_FAOXC2252053m [mitochondria] -> (5Z,8Z,11Z,14Z,17Z)-eicosapentaenoyl-CoA [mitochondria] + acetyl-CoA [mitochondria] + H+ [mitochondria] + H2O2 [mitochondria] + NADH [mitochondria] | several | - | ACADM | -
Beta Oxidation of Fatty Acid (arm) | (5Z,8Z,11Z,14Z,17Z)-eicosapentaenoyl-CoA + CoA + H2O + NAD+ -> pmet_FAOXC2051843m | mitochondria | - | ACADM or ACADS | -
Beta Oxidation of Fatty Acid (No1) | 1.4468e-05 prot_P11310 [extracellular] + pmet_FAOXC2051843m [mitochondria] -> (6Z,9Z,12Z,15Z)-octadecatetraenoyl-CoA [mitochondria] + acetyl-CoA [mitochondria] + H+ [mitochondria] + NADH [mitochondria] | several | - | ACADM | -
Beta Oxidation of Fatty Acid (No2) | 6.825e-06 prot_P16219 [extracellular] + pmet_FAOXC2051843m [mitochondria] -> (6Z,9Z,12Z,15Z)-octadecatetraenoyl-CoA [mitochondria] + acetyl-CoA [mitochondria] + H+ [mitochondria] + NADH [mitochondria] | several | - | ACADS | -
Beta Oxidation of Long Chain Fatty Acid (No2) | 6.825e-06 prot_P16219 [extracellular] + pmet_FAOXC2252053m [mitochondria] -> (5Z,8Z,11Z,14Z,17Z)-eicosapentaenoyl-CoA [mitochondria] + acetyl-CoA [mitochondria] + H+ [mitochondria] + H2O2 [mitochondria] + NADH [mitochondria] | several | - | ACADS | -
Beta Oxidation of Long Chain Fatty Acid (arm) | (4Z,7Z,10Z,13Z,16Z,19Z)-docosahexaenoyl-CoA + CoA + H2O + NAD+ -> pmet_FAOXC226205m | mitochondria | - | ACADM or ACADS | -
Beta Oxidation of Long Chain Fatty Acid (No1) | 1.4468e-05 prot_P11310 [extracellular] + pmet_FAOXC226205m [mitochondria] -> (5Z,8Z,11Z,14Z,17Z)-eicosapentaenoyl-CoA [mitochondria] + acetyl-CoA [mitochondria] + H+ [mitochondria] + NADH [mitochondria] | several | - | ACADM | -
Beta Oxidation of Long Chain Fatty Acid (No2) | 6.825e-06 prot_P16219 [extracellular] + pmet_FAOXC226205m [mitochondria] -> (5Z,8Z,11Z,14Z,17Z)-eicosapentaenoyl-CoA [mitochondria] + acetyl-CoA [mitochondria] + H+ [mitochondria] + NADH [mitochondria] | several | - | ACADS | -
Beta Oxidation of Long Chain Fatty Acid (arm) | (15Z)-tetracosenoyl-CoA + 3 CoA + 3 H2O + 3 NAD+ + 3 O2 -> pmet_FAOXC241181x | peroxisome | - | (ACAA1 and HSD17B4 and ACOX1) or (ACAA1 and EHHADH and ACOX1) | -
Beta Oxidation of Long Chain Fatty Acid (No1) | 1.4172e-06 prot_Q15067 [extracellular] + 1.4172e-06 prot_P09110 [extracellular] + 1.4172e-06 prot_P51659 [extracellular] + pmet_FAOXC241181x [peroxisome] -> 3 acetyl-CoA [peroxisome] + 3 H+ [peroxisome] + 3 H2O2 [peroxisome] + 3 NADH [peroxisome] + oleoyl-CoA [peroxisome] | several | - | ACAA1 and HSD17B4 and ACOX1 | -
Beta Oxidation of Long Chain Fatty Acid (No2) | 4.5863e-07 prot_Q08426 [extracellular] + 4.5863e-07 prot_Q15067 [extracellular] + 4.5863e-07 prot_P09110 [extracellular] + pmet_FAOXC241181x [peroxisome] -> 3 acetyl-CoA [peroxisome] + 3 H+ [peroxisome] + 3 H2O2 [peroxisome] + 3 NADH [peroxisome] + oleoyl-CoA [peroxisome] | several | - | ACAA1 and EHHADH and ACOX1 | -
Beta Oxidation of Long Chain Fatty Acid (arm) | (9Z,12Z,15Z,18Z)-tetracosatetraenoyl-CoA + CoA + H2O + NAD+ + O2 -> pmet_FAOXC2442246x | peroxisome | - | (ACAA1 and HSD17B4 and ACOX1) or (ACAA1 and EHHADH and ACOX1) | -
Beta Oxidation of Long Chain Fatty Acid (No1) | 1.4172e-06 prot_Q15067 [extracellular] + 1.4172e-06 prot_P09110 [extracellular] + 1.4172e-06 prot_P51659 [extracellular] + pmet_FAOXC2442246x [peroxisome] -> acetyl-CoA [peroxisome] + H+ [peroxisome] + H2O2 [peroxisome] + NADH [peroxisome] + (7Z,10Z,13Z,16Z)-docosatetraenoyl-CoA [peroxisome] | several | - | ACAA1 and HSD17B4 and ACOX1 | -
Beta Oxidation of Long Chain Fatty Acid (No2) | 1.5288e-07 prot_Q08426 [extracellular] + 1.5288e-07 prot_Q15067 [extracellular] + 1.5288e-07 prot_P09110 [extracellular] + pmet_FAOXC2442246x [peroxisome] -> acetyl-CoA [peroxisome] + H+ [peroxisome] + H2O2 [peroxisome] + NADH [peroxisome] + (7Z,10Z,13Z,16Z)-docosatetraenoyl-CoA [peroxisome] | several | - | ACAA1 and EHHADH and ACOX1 | -
Beta Oxidation of Long Chain Fatty Acid (arm) | (9Z,12Z,15Z,18Z,21Z)-tetracosapentaenoyl-CoA + CoA + H2O + NAD+ + O2 -> pmet_FAOXC2452253x | peroxisome | - | (ACAA1 and HSD17B4 and ACOX1) or (ACAA1 and EHHADH and ACOX1) | -
Beta Oxidation of Long Chain Fatty Acid (No1) | 1.4172e-06 prot_Q15067 [extracellular] + 1.4172e-06 prot_P09110 [extracellular] + 1.4172e-06 prot_P51659 [extracellular] + pmet_FAOXC2452253x [peroxisome] -> acetyl-CoA [peroxisome] + H+ [peroxisome] + H2O2 [peroxisome] + NADH [peroxisome] + (7Z,10Z,13Z,16Z,19Z)-docosapentaenoyl-CoA [peroxisome] | several | - | ACAA1 and HSD17B4 and ACOX1 | -
Beta Oxidation of Long Chain Fatty Acid (No2) | 1.5288e-07 prot_Q08426 [extracellular] + 1.5288e-07 prot_Q15067 [extracellular] + 1.5288e-07 prot_P09110 [extracellular] + pmet_FAOXC2452253x [peroxisome] -> acetyl-CoA [peroxisome] + H+ [peroxisome] + H2O2 [peroxisome] + NADH [peroxisome] + (7Z,10Z,13Z,16Z,19Z)-docosapentaenoyl-CoA [peroxisome] | several | - | ACAA1 and EHHADH and ACOX1 | -
Beta Oxidation of Long Chain Fatty Acid (arm) | (6Z,9Z,12Z,15Z,18Z)-tetracosapentaenoyl-CoA + CoA + H2O + NAD+ + O2 -> pmet_FAOXC2452256x | peroxisome | - | (ACAA1 and HSD17B4 and ACOX1) or (ACAA1 and EHHADH and ACOX1) | -
Beta Oxidation of Long Chain Fatty Acid (No1) | 1.4172e-06 prot_Q15067 [extracellular] + 1.4172e-06 prot_P09110 [extracellular] + 1.4172e-06 prot_P51659 [extracellular] + pmet_FAOXC2452256x [peroxisome] -> (4Z,7Z,10Z,13Z,16Z)-docosapentaenoyl-CoA [peroxisome] + acetyl-CoA [peroxisome] + H+ [peroxisome] + H2O2 [peroxisome] + NADH [peroxisome] | several | - | ACAA1 and HSD17B4 and ACOX1 | -
Beta Oxidation of Long Chain Fatty Acid | (4Z,7Z,10Z,13Z,16Z)-docosapentaenoyl-CoA + 2 CoA + 2 H2O + 2 NAD+ -> 2 acetyl-CoA + gamma-linolenoyl-CoA + 2 H+ + 2 NADH | peroxisome | 4.2.1.74 | (ACAA1 and HSD17B4 and ACOX1) or (ACAA1 and EHHADH and ACOX1) | - Closed in the default model.
Beta Oxidation of Long Chain Fatty Acid (arm) | 5 CoA + gamma-linolenoyl-CoA + 5 H2O + 5 NAD+ + 2 O2 -> pmet_FAOXC183806x | peroxisome | - | (ACAA1 and HSD17B4 and ACOX1) or (ACAA1 and EHHADH and ACOX1) | -
Beta Oxidation of Long Chain Fatty Acid (No1) | 1.4172e-06 prot_Q15067 [extracellular] + 1.4172e-06 prot_P09110 [extracellular] + 1.4172e-06 prot_P51659 [extracellular] + pmet_FAOXC183806x [peroxisome] -> 5 acetyl-CoA [peroxisome] + 5 H+ [peroxisome] + 2 H2O2 [peroxisome] + 5 NADH [peroxisome] + octanoyl-CoA [peroxisome] | several | - | ACAA1 and HSD17B4 and ACOX1 | -
Beta Oxidation of Long Chain Fatty Acid (No2) | 7.6439e-07 prot_Q08426 [extracellular] + 7.6439e-07 prot_Q15067 [extracellular] + 7.6439e-07 prot_P09110 [extracellular] + pmet_FAOXC183806x [peroxisome] -> 5 acetyl-CoA [peroxisome] + 5 H+ [peroxisome] + 2 H2O2 [peroxisome] + 5 NADH [peroxisome] + octanoyl-CoA [peroxisome] | several | - | ACAA1 and EHHADH and ACOX1 | -
Beta Oxidation of Long Chain Fatty Acid (arm) | (4Z,7Z,10Z,13Z,16Z)-docosapentaenoyl-CoA + CoA + H2O + NAD+ + O2 -> pmet_FAOXC2252053x | peroxisome | - | (ACAA1 and HSD17B4 and ACOX1) or (ACAA1 and EHHADH and ACOX1) | -
Beta Oxidation of Long Chain Fatty Acid (No1) | 1.4172e-06 prot_Q15067 [extracellular] + 1.4172e-06 prot_P09110 [extracellular] + 1.4172e-06 prot_P51659 [extracellular] + pmet_FAOXC2252053x [peroxisome] -> acetyl-CoA [peroxisome] + H+ [peroxisome] + H2O2 [peroxisome] + NADH [peroxisome] + (5Z,8Z,11Z,14Z,17Z)-eicosapentaenoyl-CoA [peroxisome] | several | - | ACAA1 and HSD17B4 and ACOX1 | -
Beta Oxidation of Long Chain Fatty Acid (arm) | CoA + H2O + NAD+ + (5Z,8Z,11Z,14Z,17Z)-eicosapentaenoyl-CoA -> pmet_FAOXC2051843x | peroxisome | - | (ACAA1 and EHHADH and ACOX1) or (ACAA1 and HSD17B4 and ACOX1) | -
Beta Oxidation of Long Chain Fatty Acid (No1) | 1.5288e-07 prot_Q08426 [extracellular] + 1.5288e-07 prot_Q15067 [extracellular] + 1.5288e-07 prot_P09110 [extracellular] + pmet_FAOXC2051843x [peroxisome] -> acetyl-CoA [peroxisome] + H+ [peroxisome] + NADH [peroxisome] + (6Z,9Z,12Z,15Z)-octadecatetraenoyl-CoA [peroxisome] | several | - | ACAA1 and EHHADH and ACOX1 | -
Beta Oxidation of Long Chain Fatty Acid (arm) | 5 CoA + 5 H2O + 5 NAD+ + O2 + (6Z,9Z,12Z,15Z)-octadecatetraenoyl-CoA -> pmet_FAOXC18480x | peroxisome | - | (ACAA1 and HSD17B4 and ACOX1) or (ACAA1 and EHHADH and ACOX1) | -
Beta Oxidation of Long Chain Fatty Acid (No1) | 1.4172e-06 prot_Q15067 [extracellular] + 1.4172e-06 prot_P09110 [extracellular] + 1.4172e-06 prot_P51659 [extracellular] + pmet_FAOXC18480x [peroxisome] -> 5 acetyl-CoA [peroxisome] + 5 H+ [peroxisome] + H2O2 [peroxisome] + 5 NADH [peroxisome] + octanoyl-CoA [peroxisome] | several | - | ACAA1 and HSD17B4 and ACOX1 | -
Beta Oxidation of Long Chain Fatty Acid (No2) | 7.6439e-07 prot_Q08426 [extracellular] + 7.6439e-07 prot_Q15067 [extracellular] + 7.6439e-07 prot_P09110 [extracellular] + pmet_FAOXC18480x [peroxisome] -> 5 acetyl-CoA [peroxisome] + 5 H+ [peroxisome] + H2O2 [peroxisome] + 5 NADH [peroxisome] + octanoyl-CoA [peroxisome] | several | - | ACAA1 and EHHADH and ACOX1 | -